One subsystem of Path2Models BMID000000141628, a genome-scale metabolic model of Corynebacterium diphtheriae (strain HC01): 55 reactions and 55 genes.
The model assigns no subsystems; reactions are grouped by the KEGG pathway of their KEGG reaction, so a group may be only a fragment of its pathway. Arrows are two-way because the pipeline did not curate directions.

reaction | equation | compartment | EC | gene rule | PMID
protoheme IX farnesyltransferase | H2O + heme b + Farnesyl diphosphate ⇌ diphosphate(3-) + ferroheme o | intracellular | 2.5.1.- | CDHC01_1229 or MetaCyc_GHQ6_1263_MONOMER | -
R07412 | ferroheme o ⇌ heme a | intracellular | - | CDHC01_1228 | -
L-glutamate:tRNA(Glu) ligase (AMP-forming) | ATP + L-glutamate + tRNA(Glu) ⇌ diphosphate(3-) + AMP + L-glutamyl-tRNA(Glu) | intracellular | 6.1.1.17, 6.1.1.24 | CDHC01_0207 or CDHC01_1024 or MetaCyc_GHQ6_1049_MONOMER | -
L-glutamate-semialdehyde: NADP+ oxidoreductase(L-glutamyl-tRNA(Glu)-forming) | H(+) + NADPH + L-glutamyl-tRNA(Glu) ⇌ (S)-4-amino-5-oxopentanoic acid zwitterion + NADP(+) + tRNA(Glu) | intracellular | 1.2.1.70 | CDHC01_0340 or MetaCyc_GHQ6_354_MONOMER | -
(S)-4-Amino-5-oxopentanoate 4,5-aminomutase | 5-aminolevulinate ⇌ (S)-4-amino-5-oxopentanoic acid zwitterion | intracellular | 5.4.3.8 | CDHC01_0349 or MetaCyc_GHQ6_363_MONOMER | -
R05812 | H(+) + cobalt-precorrin-6A + NADPH ⇌ NADP(+) + cobalt-dihydro-precorrin 6 | intracellular | 1.3.1.54 | CDHC01_1163 | -
precorrin-6Y:NADP+ oxidoreductase | H(+) + H(+) + precorrin-6A + NADPH ⇌ NADP(+) + precorrin-6B | intracellular | 1.3.1.54 | CDHC01_1163 | -
magnesium-protoporphyrin-IX 13-monomethyl ester,NADPH:oxygen oxidoreductase (hydroxylating) | H2O + NADP(+) + 131-hydroxy-magnesium-protoporphyrin IX 13-monomethyl ester ⇌ H(+) + dioxygen + NADPH + magnesium-protoporphyrin IX 13-monomethyl ester | intracellular | 1.14.13.81 | - | -
S-adenosyl-L-methionine:magnesium-protoporphyrin-IX O-methyltransferase | S-adenosyl-L-homocysteine + magnesium-protoporphyrin IX 13-monomethyl ester ⇌ S-adenosyl-L-methionine + Mg-protoporphyrin | intracellular | 2.1.1.11 | - | -
coproporphyrinogen-III:S-adenosyl-L-methionine oxidoreductase(decarboxylating) | 2 CO(2) + 2 5'-deoxyadenosine + protoporphyrinogen(2-) + 2 L-methionine zwitterion ⇌ 2 S-adenosyl-L-methionine + coproporphyrinogen III(4-) | intracellular | 1.3.99.22 | CDHC01_1657 or MetaCyc_GHQ6_1697_MONOMER | -
S-adenosyl-L-methionine:uroporphyrin-III C-methyltransferase | H(+) + 2 S-adenosyl-L-homocysteine + dihydrosirohydrochlorin ⇌ 2 S-adenosyl-L-methionine + uroporphyrinogen III(8-) | intracellular | 2.1.1.107 | CDHC01_0342 or CDHC01_1429 | -
S-adenosyl-L-methionine:cobalt-factor-II C20-methyltransferase | H(+) + S-adenosyl-L-homocysteine + cobalt-factor III ⇌ S-adenosyl-L-methionine + cobalt-sirohydrochlorin | intracellular | 2.1.1.151 | CDHC01_1162 | -
R05809 | S-adenosyl-L-homocysteine + cobalt-precorrin 4 ⇌ S-adenosyl-L-methionine + cobalt-precorrin 3 | intracellular | 2.1.1.131 | CDHC01_1162 | -
cobalt-precorrin-4 methyltransferase | H(+) + S-adenosyl-L-homocysteine + cobalt-precorrin 5 ⇌ S-adenosyl-L-methionine + cobalt-precorrin 4 | intracellular | 2.1.1.133 | CDHC01_1164 | -
S-adenosyl-L-methionine:precorrin-4 C20-methyltransferase | H(+) + precorrin-3A(7-) + S-adenosyl-L-homocysteine ⇌ S-adenosyl-L-methionine + dihydrosirohydrochlorin | intracellular | 2.1.1.130 | CDHC01_1162 | -
S-adenosyl-L-methionine:precorrin-3B C17-methyltransferase | 2 H(+) + precorrin-4(8-) + S-adenosyl-L-homocysteine ⇌ precorrin-3B(7-) + S-adenosyl-L-methionine | intracellular | 2.1.1.131 | CDHC01_1162 | -
S-adenosyl-L-methionine:precorrin-4 C11 methyltransferase | H(+) + precorrin-5(8-) + S-adenosyl-L-homocysteine ⇌ precorrin-4(8-) + S-adenosyl-L-methionine | intracellular | 2.1.1.133 | CDHC01_1164 or MetaCyc_GHQ6_1197_MONOMER | -
R05219 | 2 H(+) + precorrin-6A + S-adenosyl-L-homocysteine + acetate ⇌ precorrin-5(8-) + S-adenosyl-L-methionine + H2O | intracellular | 2.1.1.152 | CDHC01_0735 | -
S-Adenosyl-L-methionine:1-precorrin-6Y C5,15-methyltransferase (C-12-decarboxylating) | 2 H(+) + CO(2) + precorrin-8X(7-) + 2 S-adenosyl-L-homocysteine ⇌ 2 S-adenosyl-L-methionine + precorrin-6B | intracellular | 2.1.1.132 | CDHC01_1165 or MetaCyc_GHQ6_1198_MONOMER | -
precorrin-3A,NADH:oxygen oxidoreductase (20-hydroxylating) | H(+) + NADH(2-) + precorrin-3A(7-) + dioxygen ⇌ precorrin-3B(7-) + H2O + NAD(+) | intracellular | 1.14.13.83 | CDHC01_1160 | -
Uroporphyrinogen-III carboxy-lyase | 4 H(+) + uroporphyrinogen III(8-) ⇌ 4 CO(2) + coproporphyrinogen III(4-) | intracellular | 4.1.1.37 | CDHC01_0347 or MetaCyc_GHQ6_361_MONOMER | -
Uroporphyrinogen I carboxy-lyase | 4 H(+) + uroporphyrinogen I ⇌ 4 CO(2) + coproporphyrinogen I | intracellular | 4.1.1.37 | CDHC01_0347 or MetaCyc_GHQ6_361_MONOMER | -
Coproporphyrinogen:oxygen oxidoreductase(decarboxylating) | 2 H(+) + dioxygen + coproporphyrinogen III(4-) ⇌ 2 CO(2) + 2 H2O + protoporphyrinogen(2-) | intracellular | 1.3.3.3 | CDHC01_1657 or MetaCyc_GHQ6_1697_MONOMER | -
protoporphyrinogen-IX:oxygen oxidoreductase | 3 hydrogen peroxide + Protoporphyrin ⇌ protoporphyrinogen(2-) + 3 dioxygen | intracellular | 1.3.3.4 | CDHC01_0348 or MetaCyc_GHQ6_362_MONOMER | -
Fe(II):oxygen oxidoreductase | 4 H(+) + 4 Fe(2+) + dioxygen ⇌ 4 Fe(3+) + 2 H2O | intracellular | 1.16.3.1 | CDHC01_1777 | -
Hemoglobin:oxygen oxidoreductase (alpha-methylene-oxydizing, hydroxylating) | Fe(3+) + 3 H2O + carbon monoxide(1+) + biliverdin(2-) + FAD + globin ⇌ FADH2 + 3 dioxygen + hemoglobin | intracellular | 1.14.99.3 | CDHC01_1605 | -
magnesium-protoporphyrin-IX 13-monomethyl ester,NADPH:oxygen oxidoreductase (hydroxylating) | 2 H2O + NADP(+) + 131-oxo-magnesium-protoporphyrin IX 13-monomethyl ester ⇌ H(+) + dioxygen + NADPH + 131-hydroxy-magnesium-protoporphyrin IX 13-monomethyl ester | intracellular | 1.14.13.81 | - | -
magnesium-protoporphyrin-IX 13-monomethyl ester,NADPH:oxygen oxidoreductase (hydroxylating) | 2 H2O + NADP(+) + divinyl protochlorophyllide a ⇌ H(+) + dioxygen + NADPH + 131-oxo-magnesium-protoporphyrin IX 13-monomethyl ester | intracellular | 1.14.13.81 | - | -
protoporphyrinogen IX:menaquinone oxidoreductase | Protoporphyrin + 3 Menaquinol ⇌ protoporphyrinogen(2-) + 3 Menaquinone | intracellular | 1.3.5.3 | CDHC01_0348 | -
Hydroxymethylbilane hydro-lyase(cyclizing) | H2O + uroporphyrinogen III(8-) ⇌ preuroporphyrinogen(8-) | intracellular | 4.2.1.75 | CDHC01_0342 | -
porphobilinogen:(4-[2-carboxyethyl]-3-[carboxymethyl]pyrrol-2-yl)methyltransferase (hydrolysing) | H2O + 4 porphobilinogen(1-) ⇌ 4 NH4(+) + preuroporphyrinogen(8-) | intracellular | 2.5.1.61, 4.2.1.24, 4.3.1.8 | CDHC01_0341 | -
Magnesium-protoporphyrin IX chelatase | H2O + ATP + Mg(2+) + Protoporphyrin ⇌ 3 H(+) + ADP + phosphate + Mg-protoporphyrin | intracellular | 6.6.1.1 | CDHC01_1435 or MetaCyc_GHQ6_1472_MONOMER or MetaCyc_GHQ6_1473_MONOMER | -
Chlorophyllide-a:NADP+ 7,8-oxidoreductase | H(+) + NADPH + monovinyl protochlorophyllide a ⇌ NADP(+) + chlorophyllide a | intracellular | 1.3.1.33 | - | -
ATP-dependent ferredoxin:protochlorophyllide-a 7,8-oxidoreductase | reduced ferredoxin + 2 ATP + chlorophyllide a ⇌ oxidized ferredoxin + 2 ADP + 2 phosphate + monovinyl protochlorophyllide a | intracellular | 1.3.7.7 | - | -
chlorophyllide-a:NADP+ oxidoreductase | H(+) + NADPH + divinyl protochlorophyllide a ⇌ NADP(+) + monovinyl protochlorophyllide a | intracellular | 1.3.1.33, 1.3.1.75 | - | -
R05222 | H(+) + GTP + adenosylcobinamide phosphate(1-) ⇌ diphosphate(3-) + adenosylcobinamide-GDP | intracellular | 2.7.7.62 | CDHC01_1569 or MetaCyc_GHQ6_1606_MONOMER | -
R05223 | H(+) + GMP(3-) + adenosylcobalamin ⇌ adenosylcobinamide-GDP + alpha-ribazole | intracellular | 2.7.8.26 | CDHC01_1571 or MetaCyc_GHQ6_1608_MONOMER | -
R04594 | alpha-ribazole + phosphate ⇌ alpha-ribazole 5'-phosphate(2-) + H2O | intracellular | 3.1.3.73 | MetaCyc_GHQ6_1651_MONOMER | -
Nicotinate-nucleotide:dimethylbenzimidazole phospho-D-ribosyltransferase | H(+) + alpha-ribazole 5'-phosphate(2-) + nicotinate ⇌ 5,6-dimethylbenzimidazole + nicotinate beta-D-ribonucleotide | intracellular | 2.4.2.21 | CDHC01_1570 or MetaCyc_GHQ6_1607_MONOMER | -
protoheme ferro-lyase (protoporphyrin-forming) | 2 H(+) + heme b ⇌ Fe(2+) + Protoporphyrin | intracellular | 4.99.1.1 | CDHC01_1209 or MetaCyc_GHQ6_1243_MONOMER | -
5-aminolevulinate hydro-lyase (adding 5-aminolevulinate and cyclizing; porphobilinogen-forming) | H(+) + 2 H2O + porphobilinogen(1-) ⇌ 2 5-aminolevulinate | intracellular | 4.2.1.24 | CDHC01_0343 or MetaCyc_GHQ6_357_MONOMER | -
Precorrin 8X 11,12-methylmutase | H(+) + precorrin-8X(7-) ⇌ hydrogenobyrinate | intracellular | 5.4.1.2 | CDHC01_1161 or MetaCyc_GHQ6_1194_MONOMER | -
R05224 | 2 H2O + 2 ATP + 2 L-glutamine zwitterion + hydrogenobyrinate ⇌ 2 H(+) + 2 ADP + 2 L-glutamate + 2 phosphate + hydrogenobyrinate a,c-diamide | intracellular | 6.3.5.9 | CDHC01_1432 or MetaCyc_GHQ6_1470_MONOMER | -
cobyrinate:L-glutamine amido-ligase (ADP-forming) | 2 H(+) + 2 ADP + 2 L-glutamate + 2 phosphate + cob(II)yrinic acid a,c diamide(4-) ⇌ cob(II)yrinate(6-) + 2 H2O + 2 ATP + 2 L-glutamine zwitterion | intracellular | 6.3.5.11 | CDHC01_1432 | -
R05814 | cob(II)yrinate(6-) ⇌ cobalt-precorrin-8X | intracellular | 5.4.1.2 | CDHC01_1161 | -
R05225 | 4 H(+) + 4 ADP + adenosylcobyrate + 4 L-glutamate + 4 phosphate ⇌ adenosylcob(III)yrinate a,c-diamide + 4 H2O + 4 ATP + 4 L-glutamine zwitterion | intracellular | 6.3.5.10 | CDHC01_1439 or MetaCyc_GHQ6_1477_MONOMER | -
ATP:cob(I)yrinic acid-a,c-diamide Cobeta-adenosyltransferase | H(+) + ATP + Cob(I)yrinate a,c diamide ⇌ adenosylcob(III)yrinate a,c-diamide + triphosphate(4-) | intracellular | 2.5.1.17 | CDHC01_1433 | -
ATP:cobinamide Cobeta-adenosyltransferase | H(+) + cob(I)inamide + ATP ⇌ triphosphate(4-) + adenosylcobinamide | intracellular | 2.5.1.17 | CDHC01_1433 or MetaCyc_GHQ6_1471_MONOMER | -
R05221 | H(+) + ADP + adenosylcobinamide phosphate(1-) ⇌ ATP + adenosylcobinamide | intracellular | 2.7.1.156 | CDHC01_1569 or MetaCyc_GHQ6_1606_MONOMER | -
R06558 | H(+) + GTP + adenosylcobinamide ⇌ H(+) + GDP(2-) + adenosylcobinamide phosphate(1-) | intracellular | 2.7.1.156 | CDHC01_1569 | -
adenosylcobyric acid:(R)-1-aminopropan-2-yl phosphate ligase | H(+) + ADP + adenosylcobinamide phosphate(1-) + phosphate ⇌ (R)-1-ammoniopropan-2-yl phosphate(1-) + ATP + adenosylcobyrate | intracellular | 6.3.1.10 | CDHC01_1621 or MetaCyc_GHQ6_1658_MONOMER | -
adenosylcobyric acid:(R)-1-aminopropan-2-ol ligase (ADP-forming) | H(+) + adenosylcobinamide + ADP + phosphate ⇌ (2R)-2-hydroxypropylammonium + ATP + adenosylcobyrate | intracellular | 6.3.1.10 | CDHC01_1621 | -
adenosylcobinamide amidohydrolase | H2O + adenosylcobinamide ⇌ (2R)-2-hydroxypropylammonium + adenosylcobyrate | intracellular | 3.5.1.90 | CDHC01_1621 | -
ATP:cob(I)alamin Co-beta-adenosyltransferase | H(+) + ATP + cob(I)alamin ⇌ triphosphate(4-) + adenosylcobalamin | intracellular | 2.5.1.17 | MetaCyc_GHQ6_1471_MONOMER | -
hydrogenobyrinic-acid-a,c-diamide:cobalt cobalt-ligase (ADP-forming) | H2O + ATP + Co(2+) + hydrogenobyrinate a,c-diamide ⇌ 3 H(+) + ADP + phosphate + cob(II)yrinic acid a,c diamide(4-) | intracellular | 6.6.1.2 | CDHC01_1159 or MetaCyc_GHQ6_1192_MONOMER | -

Subsystem: Porphyrin and chlorophyll metabolism